Riboflavin metabolism - Paenibacillus sp. E222
KEGG pathway pezz00740
Organism: Paenibacillus sp. E222 (Prokaryotes > Bacteria > Bacilli > Paenibacillus)
The steps and any description are KEGG's general ones. This genome's genes are matched to them by orthology.
Class: Metabolism > Metabolism of cofactors and vitamins

## Riboflavin biosynthesis, plants and bacteria, GTP => riboflavin/FMN/FAD (module M00125, complete in this genome)
1) GTP => 2,5-Diamino-6-(5-phospho-D-ribosylamino)pyrimidin-4(3H)-one. GTP + 4 H2O <=> Formate + 2,5-Diamino-6-(5-phospho-D-ribosylamino)pyrimidin-4(3H)-one + 2 Orthophosphate (R00425, EC 3.5.4.25). Catalysed by GTP cyclohydrolase II: HW560_07420; 3,4-dihydroxy 2-butanone 4-phosphate synthase / GTP cyclohydrolase II: HW560_17180.
2) 2,5-Diamino-6-(5-phospho-D-ribosylamino)pyrimidin-4(3H)-one => 5-Amino-6-(5'-phosphoribosylamino)uracil. 2,5-Diamino-6-(5-phospho-D-ribosylamino)pyrimidin-4(3H)-one + H2O <=> 5-Amino-6-(5'-phosphoribosylamino)uracil + Ammonia (R03459, EC 3.5.4.26). Catalysed by diaminohydroxyphosphoribosylaminopyrimidine deaminase / 5-amino-6-(5-phosphoribosylamino)uracil reductase: ribD (HW560_17170).
3) 5-Amino-6-(5'-phosphoribosylamino)uracil => 5-Amino-6-(5'-phospho-D-ribitylamino)uracil. 5-Amino-6-(5'-phospho-D-ribitylamino)uracil + NADP+ <=> 5-Amino-6-(5'-phosphoribosylamino)uracil + NADPH + H+ (R03458, EC 1.1.1.193). Catalysed by diaminohydroxyphosphoribosylaminopyrimidine deaminase / 5-amino-6-(5-phosphoribosylamino)uracil reductase: ribD.
4) 5-Amino-6-(5'-phospho-D-ribitylamino)uracil => 5-Amino-6-(1-D-ribitylamino)uracil. Reaction R07280. No gene is listed for this step.
5) New starting compound: D-Ribulose 5-phosphate => L-3,4-Dihydroxybutan-2-one 4-phosphate. D-Ribulose 5-phosphate <=> L-3,4-Dihydroxybutan-2-one 4-phosphate + Formate (R07281, EC 4.1.99.12). Catalysed by 3,4-dihydroxy 2-butanone 4-phosphate synthase / GTP cyclohydrolase II: HW560_17180.
6) 5-Amino-6-(1-D-ribitylamino)uracil + L-3,4-Dihydroxybutan-2-one 4-phosphate => 6,7-Dimethyl-8-(D-ribityl)lumazine. 5-Amino-6-(1-D-ribitylamino)uracil + L-3,4-Dihydroxybutan-2-one 4-phosphate <=> 6,7-Dimethyl-8-(D-ribityl)lumazine + 2 H2O + Orthophosphate (R04457, EC 2.5.1.78). Catalysed by 6,7-dimethyl-8-ribityllumazine synthase: HW560_17185.
7) 6,7-Dimethyl-8-(D-ribityl)lumazine => Riboflavin. 2 6,7-Dimethyl-8-(D-ribityl)lumazine <=> Riboflavin + 5-Amino-6-(1-D-ribitylamino)uracil (R00066, EC 2.5.1.9). Catalysed by riboflavin synthase: ribE (HW560_17175).
8) Riboflavin => FMN. ATP + Riboflavin <=> ADP + FMN (R00549, EC 2.7.1.26). Catalysed by riboflavin kinase / FMN adenylyltransferase: HW560_21425, HW560_26720.
9) FMN => FAD. ATP + FMN <=> Diphosphate + FAD (R00161, EC 2.7.7.2). Catalysed by riboflavin kinase / FMN adenylyltransferase: HW560_21425, HW560_26720.

## Further reactions
- Dimethylallyl phosphate + Reduced FMN => Prenylated FMNH2. Dimethylallyl phosphate + Reduced FMN <=> Prenylated FMNH2 + Orthophosphate (R11225, EC 2.5.1.129). Catalysed by flavin prenyltransferase: HW560_17440.
- FMN => Reduced FMN. Reduced FMN + NADP+ <=> FMN + NADPH + H+ (R05706, EC 1.5.1.38). Catalysed by FMN reductase: ssuE (HW560_11425), HW560_21420; FMN reductase (NADPH): nfsA (HW560_03110).
- FAD => FADH2. FAD + NADPH + H+ <=> FADH2 + NADP+ (R09520, EC 1.5.1.45). Catalysed by FAD reductase [NAD(P)H]: HW560_23515.
- FAD => FADH2. FADH2 + NAD+ <=> FAD + NADH + H+ (R09748, EC 1.5.1.45). Catalysed by FAD reductase [NAD(P)H]: HW560_23515.
- Dimethylallyl diphosphate => Dimethylallyl phosphate. Dimethylallyl diphosphate + H2O <=> Dimethylallyl phosphate + Orthophosphate (R12896, EC 3.6.1.-). Catalysed by ADP-ribose diphosphatase: HW560_17080.
- Prenol => Dimethylallyl phosphate. Prenol + ATP <=> Dimethylallyl phosphate + ADP (R12897, EC 2.7.1.-). Catalysed by hydroxyethylthiazole kinase: thiM (HW560_00750).

## Modules complete in this genome
- Riboflavin biosynthesis, plants and bacteria, GTP => riboflavin/FMN/FAD (M00125)
